# Cardiolipin Biosynthesis CL(20:0/20:4(8Z,11Z,14Z,17Z)/20:4(8Z,11Z,14Z,17Z)/20:5(5Z,8Z,11Z,14Z,17Z)) (SMP0086656, PW087675)

Organism: Caenorhabditis elegans
Category: Metabolite Pathway / Metabolic

## Description
Cardiolipin (CL) is an important component of the inner mitochondrial membrane where it constitutes about 20% of the total lipid composition. It is essential for the optimal function of numerous enzymes that are involved in mitochondrial energy metabolism (Wikipedia). Cardiolipin biosynthesis occurs mainly in the mitochondria, but there also exists an alternative synthesis route for CDP-diacylglycerol that takes place in the endoplasmic reticulum. This second route may supplement this pathway. All membrane-localized enzymes are coloured dark green in the image. First, dihydroxyacetone phosphate (or glycerone phosphate) from glycolysis is used by the cytosolic enzyme glycerol-3-phosphate dehydrogenase [NAD(+)] to synthesize sn-glycerol 3-phosphate. Second, the mitochondrial outer membrane enzyme glycerol-3-phosphate acyltransferase esterifies an acyl-group to the sn-1 position of sn-glycerol 3-phosphate to form 1-acyl-sn-glycerol 3-phosphate (lysophosphatidic acid or LPA). Third, the enzyme 1-acyl-sn-glycerol-3-phosphate acyltransferase converts LPA into phosphatidic acid (PA or 1,2-diacyl-sn-glycerol 3-phosphate) by esterifying an acyl-group to the sn-2 position of the glycerol backbone. PA is then transferred to the inner mitochondrial membrane to continue cardiolipin synthesis. Fourth, magnesium-dependent phosphatidate cytidylyltransferase catalyzes the conversion of PA into CDP-diacylglycerol. Fifth, CDP-diacylglycerol--glycerol-3-phosphate 3-phosphatidyltransferase synthesizes phosphatidylglycerophosphate (PGP). Sixth, phosphatidylglycerophosphatase and protein-tyrosine phosphatase dephosphorylates PGP to form phosphatidylglycerol (PG). Last, cardiolipin synthase catalyzes the synthesis of cardiolipin by transferring a phosphatidyl group from a second CDP-diacylglycerol to PG.

## Steps
1. NADH + Dihydroxyacetone phosphate + Hydrogen Ion => NAD + Glycerol 3-phosphate; catalyst: Glycerol-3-phosphate dehydrogenase [NAD(+)], cytoplasmic (gpdh-2)
2. Eicosanoyl-CoA + Glycerol 3-phosphate => Coenzyme A + LPA(20:0/0:0); catalyst: Probable glycerol-3-phosphate acyltransferase, mitochondrial (acl-6)
3. LPA(20:0/0:0) + Eicosatetraenoyl-CoA => Coenzyme A + PA(20:0/20:4(8Z,11Z,14Z,17Z)); catalyst: Putative 1-acyl-sn-glycerol-3-phosphate acyltransferase acl-1 (acl-1)
4. Transport: PA(20:0/20:4(8Z,11Z,14Z,17Z)) [Mitochondrial Outer Membrane] => PA(20:0/20:4(8Z,11Z,14Z,17Z)) [Mitochondrial Inner Membrane]
5. PA(20:0/20:4(8Z,11Z,14Z,17Z)) + Cytidine triphosphate => CDP-DG(20:0/20:4(8Z,11Z,14Z,17Z)) + Pyrophosphate; catalyst: Phosphatidate cytidylyltransferase (cdgs-1); EC 2.7.7.41
6. CDP-DG(20:0/20:4(8Z,11Z,14Z,17Z)) + Glycerol 3-phosphate => Cytidine monophosphate + PGP(20:0/20:4(8Z,11Z,14Z,17Z)); catalyst: CDP-diacylglycerol--glycerol-3-phosphate 3-phosphatidyltransferase (pgs-1); EC 2.7.8.5
7. Water + PGP(20:0/20:4(8Z,11Z,14Z,17Z)) => PG(20:0/20:4(8Z,11Z,14Z,17Z)) + Phosphate; catalyst: Uncharacterized protein (F13D11.3)
8. PG(20:0/20:4(8Z,11Z,14Z,17Z)) + CDP-DG(20:4(8Z,11Z,14Z,17Z)/20:5(5Z,8Z,11Z,14Z,17Z)) => Cytidine monophosphate + CL(20:0/20:4(8Z,11Z,14Z,17Z)/20:4(8Z,11Z,14Z,17Z)/20:5(5Z,8Z,11Z,14Z,17Z)); catalyst: Probable cardiolipin synthase (CMP-forming) (crls-1)

## Linked pathways
Glycolysis via Dihydroxyacetone phosphate

## Proteins
Probable glycerol-3-phosphate dehydrogenase 2 (gpdh-2, P34517); Probable cardiolipin synthase (CMP-forming) (crls-1, O01916); Uncharacterized protein (F13D11.3, Q19388); CDP-diacylglycerol--glycerol-3-phosphate 3-phosphatidyltransferase (pgs-1, Q9BL79); Phosphatidate cytidylyltransferase (cdgs-1, P53439); Putative 1-acyl-sn-glycerol-3-phosphate acyltransferase acl-1 (acl-1, Q93841); Probable glycerol-3-phosphate acyltransferase, mitochondrial (acl-6, Q22949)

## Metabolites
CDP-DG(20:0/20:4(8Z,11Z,14Z,17Z)); CDP-DG(20:4(8Z,11Z,14Z,17Z)/20:5(5Z,8Z,11Z,14Z,17Z)); CL(20:0/20:4(8Z,11Z,14Z,17Z)/20:4(8Z,11Z,14Z,17Z)/20:5(5Z,8Z,11Z,14Z,17Z)); Coenzyme A; Cytidine monophosphate; Cytidine triphosphate; Dihydroxyacetone phosphate; Eicosanoyl-CoA; Eicosatetraenoyl-CoA; Glycerol 3-phosphate; Hydrogen Ion; LPA(20:0/0:0); NAD; NADH; PA(20:0/20:4(8Z,11Z,14Z,17Z)); PG(20:0/20:4(8Z,11Z,14Z,17Z)); PGP(20:0/20:4(8Z,11Z,14Z,17Z)); Phosphate; Pyrophosphate; Water

## References
PMID 22409430, PMID 28978773, PMID 26121959, PMID 7906398, PMID 9851916, PMID 24449268